One subsystem of fwgem Ectocarpus sp6 SP, a genome-scale metabolic model of Ectocarpus: 6 reactions and 2 genes.

reaction | equation | compartment | EC | gene rule | PMID
(Lea)-dependent (alpha-3/4)-fucosyltransferase | GDP-β-L-fucose + a type 1 histo-blood group antigen precursor disaccharide → a Lewis a epitope + GDP + H+ | cytosol | - | Ecto_sp6_S_contig5_13388_1 | -
RXN-18234 | GDP-β-L-fucose + a type 1 histo-blood group antigen precursor disaccharide → an H type 1 histo-blood group antigen + GDP + H+ | cytosol | - | Ecto_sp6_S_contig25_7769_1 | -
RXN-18252 | GDP-β-L-fucose + an H type 1 histo-blood group antigen → a Lewis b epitope + GDP + H+ | cytosol | - | Ecto_sp6_S_contig5_13388_1 | -
RXN-18246 | GDP-β-L-fucose + a B type 1 histo-blood group antigen → GDP + H+ + a B (Lewis b) histo-blood group epitope | cytosol | - | Ecto_sp6_S_contig5_13388_1 | -
RXN-18247 | GDP-β-L-fucose + an A type 1 histo-blood group antigen → an N-acetyl-α-D-galactosaminyl-(1,3)[α-L-fucosyl-(1,2)]-β-D-galactosyl-(1,3)-[α-L-fucosyl-(1,4)]-N-acetyl-β-D-glucosamine-(1→protein] + GDP + H+ | cytosol | - | Ecto_sp6_S_contig5_13388_1 | -
RXN-18257 | GDP-β-L-fucose + an N-acetyl-α-neuraminyl-(2→3)-β-D-galactosyl-(1→3)-N-acetyl-β-D-glucosaminyl-R → a sialyl-Lewis a epitope + H+ + GDP | cytosol | - | Ecto_sp6_S_contig5_13388_1 | -

Subsystem: ABH and Lewis epitopes biosynthesis from type 1 precursor disaccharide